One subsystem of Path2Models BMID000000140987, a genome-scale metabolic model of Staphylococcus aureus subsp. aureus VC40: 1 reaction and 6 genes.
The model assigns no subsystems; reactions are grouped by the KEGG pathway of their KEGG reaction, so a group may be only a fragment of its pathway. Arrows are two-way because the pipeline did not curate directions.

reaction | equation | compartment | EC | gene rule | PMID
Acetyl-CoA:carbon-dioxide ligase (ADP-forming) | H(+) + malonyl-CoA(5-) + ADP + phosphate <-> acetyl-CoA(4-) + ATP + bicarbonate | intracellular | 6.4.1.2 | SAVC_06880 or SAVC_06885 or SAVC_07280 or SAVC_07285 or SAVC_07710 or SAVC_07715 | -

Genes: SAVC_06880, SAVC_06885, SAVC_07280, SAVC_07285, SAVC_07710, SAVC_07715

Subsystem: Tetracycline biosynthesis